Cardiolipin Biosynthesis CL(14:0/18:3(9Z,12Z,15Z)/20:3(5Z,8Z,11Z)/20:3(8Z,11Z,14Z)) (SMP0083285, PW084303)

Organism: Caenorhabditis elegans
Category: Metabolite Pathway / Metabolic

Description:
Cardiolipin (CL) is an important component of the inner mitochondrial membrane where it constitutes about 20% of the total lipid composition. It is essential for the optimal function of numerous enzymes that are involved in mitochondrial energy metabolism (Wikipedia). Cardiolipin biosynthesis occurs mainly in the mitochondria, but there also exists an alternative synthesis route for CDP-diacylglycerol that takes place in the endoplasmic reticulum. This second route may supplement this pathway. All membrane-localized enzymes are coloured dark green in the image. First, dihydroxyacetone phosphate (or glycerone phosphate) from glycolysis is used by the cytosolic enzyme glycerol-3-phosphate dehydrogenase [NAD(+)] to synthesize sn-glycerol 3-phosphate. Second, the mitochondrial outer membrane enzyme glycerol-3-phosphate acyltransferase esterifies an acyl-group to the sn-1 position of sn-glycerol 3-phosphate to form 1-acyl-sn-glycerol 3-phosphate (lysophosphatidic acid or LPA). Third, the enzyme 1-acyl-sn-glycerol-3-phosphate acyltransferase converts LPA into phosphatidic acid (PA or 1,2-diacyl-sn-glycerol 3-phosphate) by esterifying an acyl-group to the sn-2 position of the glycerol backbone. PA is then transferred to the inner mitochondrial membrane to continue cardiolipin synthesis. Fourth, magnesium-dependent phosphatidate cytidylyltransferase catalyzes the conversion of PA into CDP-diacylglycerol. Fifth, CDP-diacylglycerol--glycerol-3-phosphate 3-phosphatidyltransferase synthesizes phosphatidylglycerophosphate (PGP). Sixth, phosphatidylglycerophosphatase and protein-tyrosine phosphatase dephosphorylates PGP to form phosphatidylglycerol (PG). Last, cardiolipin synthase catalyzes the synthesis of cardiolipin by transferring a phosphatidyl group from a second CDP-diacylglycerol to PG.

Proteins:
Probable glycerol-3-phosphate dehydrogenase 2 (gpdh-2, P34517); Probable cardiolipin synthase (CMP-forming) (crls-1, O01916); Uncharacterized protein (F13D11.3, Q19388); CDP-diacylglycerol--glycerol-3-phosphate 3-phosphatidyltransferase (pgs-1, Q9BL79); Phosphatidate cytidylyltransferase (cdgs-1, P53439); Putative 1-acyl-sn-glycerol-3-phosphate acyltransferase acl-1 (acl-1, Q93841); Probable glycerol-3-phosphate acyltransferase, mitochondrial (acl-6, Q22949)

Metabolites:
CDP-DG(14:0/18:3(9Z,12Z,15Z)); CDP-DG(20:3(5Z,8Z,11Z)/20:3(8Z,11Z,14Z)); CL(14:0/18:3(9Z,12Z,15Z)/20:3(5Z,8Z,11Z)/20:3(8Z,11Z,14Z)); Coenzyme A; Cytidine monophosphate; Cytidine triphosphate; Dihydroxyacetone phosphate; Glycerol 3-phosphate; Hydrogen Ion; LPA(14:0/0:0); NAD; NADH; PA(14:0/18:3(9Z,12Z,15Z)); PG(14:0/18:3(9Z,12Z,15Z)); PGP(14:0/18:3(9Z,12Z,15Z)); Phosphate; Pyrophosphate; Tetradecanoyl-CoA; Water; alpha-Linolenoyl-CoA

Reactions and transport:
1. NADH + Dihydroxyacetone phosphate + Hydrogen Ion => NAD + Glycerol 3-phosphate; enzyme: Glycerol-3-phosphate dehydrogenase [NAD(+)], cytoplasmic (gpdh-2)
2. Tetradecanoyl-CoA + Glycerol 3-phosphate => Coenzyme A + LPA(14:0/0:0); enzyme: Probable glycerol-3-phosphate acyltransferase, mitochondrial (acl-6)
3. alpha-Linolenoyl-CoA + LPA(14:0/0:0) => Coenzyme A + PA(14:0/18:3(9Z,12Z,15Z)); enzyme: Putative 1-acyl-sn-glycerol-3-phosphate acyltransferase acl-1 (acl-1)
4. Transport: PA(14:0/18:3(9Z,12Z,15Z)) [Mitochondrial Outer Membrane] => PA(14:0/18:3(9Z,12Z,15Z)) [Mitochondrial Inner Membrane]
5. Cytidine triphosphate + PA(14:0/18:3(9Z,12Z,15Z)) => CDP-DG(14:0/18:3(9Z,12Z,15Z)) + Pyrophosphate; enzyme: Phosphatidate cytidylyltransferase (cdgs-1); EC 2.7.7.41
6. CDP-DG(14:0/18:3(9Z,12Z,15Z)) + Glycerol 3-phosphate => Cytidine monophosphate + PGP(14:0/18:3(9Z,12Z,15Z)); enzyme: CDP-diacylglycerol--glycerol-3-phosphate 3-phosphatidyltransferase (pgs-1); EC 2.7.8.5
7. Water + PGP(14:0/18:3(9Z,12Z,15Z)) => PG(14:0/18:3(9Z,12Z,15Z)) + Phosphate; enzyme: Uncharacterized protein (F13D11.3)
8. CDP-DG(20:3(5Z,8Z,11Z)/20:3(8Z,11Z,14Z)) + PG(14:0/18:3(9Z,12Z,15Z)) => CL(14:0/18:3(9Z,12Z,15Z)/20:3(5Z,8Z,11Z)/20:3(8Z,11Z,14Z)) + Cytidine monophosphate; enzyme: Probable cardiolipin synthase (CMP-forming) (crls-1)

Linked pathways:
Glycolysis via Dihydroxyacetone phosphate

References:
PMID 22409430, PMID 28978773, PMID 26121959, PMID 7906398, PMID 9851916, PMID 24449268